PWY-8425 in an organism or community that the file does not name
Subsystem of R_bromii_L263 (cumbof/muODE), a genome-scale metabolic model of an organism or community that the file does not name. It holds 25 reactions and 3 genes.

1. Succinyl-CoA:acetyl-CoA C-acyltransferase, EC 2.3.1.16, 2.3.1.9
   CoA + 3-Oxoadipyl-CoA => Acetyl-CoA + Succinyl-CoA  (cytosol)
   Genes: NZ_DS480316_1_36

2. Acetyl-CoA:acetyl-CoA C-acetyltransferase, EC 2.3.1.16, 2.3.1.9
   2 Acetyl-CoA <=> CoA + Acetoacetyl-CoA  (cytosol)
   Genes: NZ_DS480316_1_36

3. (S)-3-Hydroxybutanoyl-CoA:NADP+ oxidoreductase, EC 1.1.1.157
   2 H+ + NADPH + Acetoacetyl-CoA => NADP + 3-Hydroxybutanoyl-CoA  (cytosol)
   Genes: NZ_DS480316_1_38

4. rxn03874, EC 4.2.1.150
   H2O + H+ + Crotonyl-CoA <=> 3-Hydroxybutanoyl-CoA  (cytosol)
   Genes: NZ_DS480316_1_37

5. acetyl-CoA:propanoyl-CoA 2-C-acetyltransferase, EC 2.3.1.16, 2.3.1.9
   Acetyl-CoA + Propionyl-CoA <=> CoA + 2-Methylacetoacetyl-CoA  (cytosol)
   Genes: NZ_DS480316_1_36

6. butanoyl-CoA:acetyl-CoA C-butanoyltransferase, EC 2.3.1.16, 2.3.1.9
   Acetyl-CoA + Butyryl-CoA <=> CoA + 3-Oxohexanoyl-CoA  (cytosol)
   Genes: NZ_DS480316_1_36

7. Octanoyl-CoA:acetyl-CoA C-acyltransferase, EC 2.3.1.16, 2.3.1.9
   Acetyl-CoA + Octanoyl-CoA <=> CoA + 3-Oxodecanoyl-CoA  (cytosol)
   Genes: NZ_DS480316_1_36

8. myristoyl-CoA:acetylCoA C-myristoyltransferase, EC 2.3.1.16, 2.3.1.9
   Acetyl-CoA + Myristoyl-CoA <=> CoA + 3-Oxopalmitoyl-CoA  (cytosol)
   Genes: NZ_DS480316_1_36

9. Decanoyl-CoA:acetyl-CoA C-acyltransferase, EC 2.3.1.16, 2.3.1.9
   Acetyl-CoA + Decanoyl-CoA <=> CoA + 3-Oxododecanoyl-CoA  (cytosol)
   Genes: NZ_DS480316_1_36

10. Hexanoyl-CoA:acetyl-CoA C-acyltransferase, EC 2.3.1.16, 2.3.1.9
   Acetyl-CoA + Hexanoyl-CoA <=> CoA + 3-Oxooctanoyl-CoA  (cytosol)
   Genes: NZ_DS480316_1_36

11. rxn03796, EC 2.3.1.16, 2.3.1.9
   CoA + Benzoyl acetyl-CoA <=> H+ + Acetyl-CoA + Benzoyl-CoA  (cytosol)
   Genes: NZ_DS480316_1_36

12. Acyl-CoA:acetyl-CoA C-acyltransferase, EC 2.3.1.16, 2.3.1.9
   Acetyl-CoA + Acyl-CoA <=> CoA + 3-Oxoacyl-CoA  (cytosol)
   Genes: NZ_DS480316_1_36

13. Lauroyl-CoA:acetyl-CoA C-acyltransferase, EC 2.3.1.16, 2.3.1.9
   Acetyl-CoA + Lauroyl-CoA <=> CoA + 3-Oxotetradecanoyl-CoA  (cytosol)
   Genes: NZ_DS480316_1_36

14. rxn07681, EC 2.3.1.16, 2.3.1.9
   Acetyl-CoA + OPC6-CoA <=> CoA + 3-Oxo-OPC8-CoA  (cytosol)
   Genes: NZ_DS480316_1_36

15. rxn07685, EC 2.3.1.16, 2.3.1.9
   Acetyl-CoA + OPC4-CoA <=> CoA + 3-Oxo-OPC6-CoA  (cytosol)
   Genes: NZ_DS480316_1_36

16. rxn07689, EC 2.3.1.16, 2.3.1.9
   Acetyl-CoA + (+)-7-Isojasmonic acid CoA <=> CoA + 3-Oxo-OPC4-CoA  (cytosol)
   Genes: NZ_DS480316_1_36

17. rxn07727, EC 2.3.1.16, 2.3.1.9
   Acetyl-CoA + (4Z,7Z,10Z,13Z,16Z,19Z)-Docosahexaenoyl-CoA <=> CoA + (6Z,9Z,12Z,15Z,18Z,21Z)-3-Oxotetracosahexa-6,9,12,15,18,21-enoyl-CoA  (cytosol)
   Genes: NZ_DS480316_1_36

18. rxn07743, EC 2.3.1.16, 2.3.1.9
   Acetyl-CoA + (4Z,7Z,10Z,13Z,16Z)-Docosapentaenoyl-CoA <=> CoA + (6Z,9Z,12Z,15Z,18Z)-3-Oxotetracosapenta-6,9,12,15,18-enoyl-CoA  (cytosol)
   Genes: NZ_DS480316_1_36

19. 7-methyl-3-oxo-6-octenoyl-CoA:acetyl-CoA C-acyltransferase, EC 2.3.1.16, 2.3.1.9
   CoA + 7-Methyl-3-oxo-6-octenoyl-CoA <=> Acetyl-CoA + 5-Methylhex-4-enoyl-CoA  (cytosol)
   Genes: NZ_DS480316_1_36

20. 3-methylcrotonyl-CoA:acetyl-CoA C-acyltransferase, EC 2.3.1.16, 2.3.1.9
   CoA + 5-Methyl-3-oxo-4-hexenoyl-CoA <=> H+ + Acetyl-CoA + Dimethylacryloyl-CoA  (cytosol)
   Genes: NZ_DS480316_1_36

21. (S)-3-Hydroxybutanoyl-CoA hydro-lyase, EC 4.2.1.150
   (S)-3-Hydroxybutyryl-CoA <=> H2O + Crotonyl-CoA  (cytosol)
   Genes: NZ_DS480316_1_37

22. (3R)-3-Hydroxybutanoyl-CoA hydro-lyase, EC 4.2.1.150
   (R)-3-Hydroxybutanoyl-CoA <=> H2O + Crotonyl-CoA  (cytosol)
   Genes: NZ_DS480316_1_37

23. 3-Hydroxybutyryl-CoA-hydratase, EC 4.2.1.55
   H2O + H+ + Crotonyl-CoA <=> 3-Hydroxybutyryl-CoA  (cytosol)
   Genes: NZ_DS480316_1_37

24. acetyl-CoA C-acyltransferase, putative / 3-ketoacyl-CoA thiolase, putative, EC 2.3.1.16, 2.3.1.9
   CoA + 3alpha,7alpha-Dihydroxy-5beta-24-oxocholestanoyl-CoA => Propionyl-CoA + Chenodeoxyglycocholoyl-CoA  (cytosol)
   Genes: NZ_DS480316_1_36

25. 3-ketoacyl-CoA thiolase, EC 2.3.1.16, 2.3.1.9
   CoA + 3-Oxostearoyl-CoA => H+ + Acetyl-CoA + Palmitoyl-CoA  (cytosol)
   Genes: NZ_DS480316_1_36

Genes: NZ_DS480316_1_36, NZ_DS480316_1_37, NZ_DS480316_1_38